One subsystem of 588.252 (emmamglass/ProbioticsAndWomensHealth), a genome-scale metabolic model of Providencia stuartii: 10 reactions and 13 genes.
The model file names no subsystems; reactions are grouped by the subsystem or pathway that their identifiers have in BiGG, VMH, KEGG or MetaCyc, so a group may be only a fragment of its pathway.
Gene identifiers with a prefix, such as bhm:D558_0941, appear to be sequence matches in KEGG and can belong to other species.

1. (S)-2-Hydroxy-2-Phenylacetate:Acceptor 2-Oxidoreductase, EC 1.1.99.31
   (S)-Mandelate + FMN ⇌ FMNH2 + Benzoylformate  (cytosol)
   Genes: bhm:D558_0941

2. Benzoylformate Carboxy-Lyase (Benzaldehyde-Forming), EC 4.1.1.7
   Benzoylformate + H+ → Benzaldehyde + CO2  (cytosol)
   Genes: pvc:G3341_04730

3. vanillin:NAD oxidoreductase, EC 1.2.1.67
   Vanillin + H2O + NAD ⇌ Vanillate + NADH + 2 H+  (cytosol)
   Genes: pstg:E8M01_18255 or phr:C6569_00880

4. vanillate:oxygen oxidoreductase (demethylating), EC 1.14.13.82
   NADH + O2 + H+ + Vanillate → Formaldehyde + Protocatechuate + H2O + NAD  (cytosol)
   Genes: hhh:CLM76_06900 or gsn:YC6258_03914

5. Nitrile aminohydrolase, EC 3.5.5.1
   Cyanobenzene + 2 H2O ⇌ NH3 + Benzoate  (cytosol)
   Genes: pat:Patl_0189

6. Nitrobenzene 1,2-Dioxygenase, EC 1.14.-.-
   Nitrobenzol + O2 + 2 H+ ⇌ Catechol + Nitrite  (cytosol)
   Genes: oan:Oant_4051

7. Acylamide aminohydrolase, EC 3.5.1.4
   Benzamide + H2O → NH3 + Benzoate  (cytosol)
   Genes: pvc:G3341_13375 or vei:Veis_0353 or lagg:B0E33_10030

8. Benzoyl phosphate phosphohydrolase, EC 3.6.1.7
   Benzoyl phosphate + H2O → Phosphate + H+ + Benzoate  (cytosol)
   Genes: pvc:G3341_13940

9. 4-Hydroxybenzoate Carboxy-Lyase (Phenol-Forming), EC 4.1.1.61
   4-Hydroxybenzoate + H+ → CO2 + Phenol  (cytosol)
   Genes: pvc:G3341_08010

10. 4-Hydroxybenzoylformate carboxy-lyase, EC 4.1.1.7
   4-Hydroxybenzoylformate + H+ → CO2 + p-Hydroxybenzaldehyde  (cytosol)
   Genes: pvc:G3341_04730

Subsystem: Aminobenzoate degradation